One subsystem of model_Lplantarum_diamond_sampler (BioSystemsUM/merlinv4_paper), a genome-scale metabolic model of Lactiplantibacillus plantarum WCFS1: 581 reactions and 425 genes (part 3 of 3).

reaction | equation | compartment | EC | gene rule | PMID
5-Amino-6-(1-D-ribitylamino)uracil + L-3,4-Dihydroxybutan-2-one 4-phosphate <=> 6,7-Dimethyl-8-(D-ribityl)lumazine + 2 H2O + Orthophosphate | 5-Amino-6-(1-D-ribitylamino)uracil + L-3,4-Dihydroxybutan-2-one 4-phosphate <=> 2 H2O + 6,7-Dimethyl-8-(D-ribityl)lumazine + Orthophosphate | inside | 2.5.1.78 | lp_1438 | -
2 6,7-Dimethyl-8-(D-ribityl)lumazine <=> Riboflavin + 5-Amino-6-(1-D-ribitylamino)uracil | 2 6,7-Dimethyl-8-(D-ribityl)lumazine <=> Riboflavin + 5-Amino-6-(1-D-ribitylamino)uracil | inside | 2.5.1.9 | lp_1436 | -
Reduced riboflavin + NAD+ <=> Riboflavin + NADH + H+ | Reduced riboflavin + NAD+ <=> H+ + Riboflavin + NADH | inside | 1.5.1.36, 1.5.1.41 | lp_2733 | -
D-Glycerate + ATP <=> 2-Phospho-D-glycerate + ADP | D-Glycerate + ATP <=> 2-Phospho-D-glycerate + ADP | inside | 2.7.1.165 | lp_3266 | -
2-Phospho-D-glycerate <=> 3-Phospho-D-glycerate | 2-Phospho-D-glycerate <=> 3-Phospho-D-glycerate | inside | 5.4.2.12, 5.4.2.11 | lp_3170 or lp_0597 | -
UDP-N-acetyl-alpha-D-glucosamine <=> UDP-N-acetyl-D-mannosamine | UDP-N-acetyl-alpha-D-glucosamine <=> UDP-N-acetyl-D-mannosamine | inside | 5.1.3.14 | lp_1173 | -
myo-Inositol 4-phosphate + H2O <=> myo-Inositol + Orthophosphate | H2O + myo-Inositol 4-phosphate <=> myo-Inositol + Orthophosphate | inside | 3.1.3.25 | lp_2147 | -
Inositol 1-phosphate + H2O <=> myo-Inositol + Orthophosphate | H2O + Inositol 1-phosphate <=> myo-Inositol + Orthophosphate | inside | 3.1.3.25 | lp_2147 | -
1D-myo-Inositol 3-phosphate + H2O <=> myo-Inositol + Orthophosphate | H2O + 1D-myo-Inositol 3-phosphate <=> myo-Inositol + Orthophosphate | inside | 3.1.3.25 | lp_2147 | -
myo-Inositol + NAD+ <=> 2,4,6/3,5-Pentahydroxycyclohexanone + NADH + H+ | myo-Inositol + NAD+ <=> H+ + 2,4,6/3,5-Pentahydroxycyclohexanone + NADH | inside | 1.1.1.18 | lp_3612 or lp_3606 or lp_3608 or lp_3605 | -
scyllo-Inositol + NADP+ <=> 2,4,6/3,5-Pentahydroxycyclohexanone + NADPH + H+ | NADP+ + scyllo-Inositol <=> H+ + 2,4,6/3,5-Pentahydroxycyclohexanone + NADPH | inside | 1.1.1.371 | lp_1161 | -
2,4,6/3,5-Pentahydroxycyclohexanone <=> 3D-3,5/4-Trihydroxycyclohexane-1,2-dione + H2O | 2,4,6/3,5-Pentahydroxycyclohexanone <=> H2O + 3D-3,5/4-Trihydroxycyclohexane-1,2-dione | inside | 4.2.1.44 | lp_3607 | -
3D-3,5/4-Trihydroxycyclohexane-1,2-dione + H2O <=> 5-Deoxy-D-glucuronate | H2O + 3D-3,5/4-Trihydroxycyclohexane-1,2-dione <=> 5-Deoxy-D-glucuronate | inside | 3.7.1.22 | lp_0849 | -
(S)-3-Hydroxyisobutyrate + NAD+ <=> (S)-Methylmalonate semialdehyde + NADH + H+ | (S)-3-Hydroxyisobutyrate + NAD+ <=> H+ + NADH + (S)-Methylmalonate semialdehyde | inside | 1.1.1.31, 1.1.1.35 | lp_2548 | -
(S)-Methylmalonate semialdehyde + NAD+ + H2O <=> Methylmalonate + NADH + H+ | H2O + NAD+ + (S)-Methylmalonate semialdehyde <=> H+ + NADH + Methylmalonate | inside | 1.2.1.3 | lp_2873 | -
ATP + Octanoic acid + Lipoyl-carrier protein E2 <=> [Lipoyl-carrier protein E2]-N6-octanoyl-L-lysine + AMP + Diphosphate | ATP + Octanoic acid + Lipoyl-carrier protein E2 <=> Diphosphate + AMP + [Lipoyl-carrier protein E2]-N6-octanoyl-L-lysine | inside | 6.3.1.20 | lp_2643 or lp_2734 | -
5-(N-Methyl-4,5-dihydro-1H-pyrrol-2-yl)pyridin-2-ol + H2O <=> 6-Hydroxypseudooxynicotine | H2O + 5-(N-Methyl-4,5-dihydro-1H-pyrrol-2-yl)pyridin-2-ol <=> 6-Hydroxypseudooxynicotine | inside | 1.5.3.5, 1.5.3.6 | - | -
Choline + NAD+ <=> Betaine aldehyde + NADH + H+ | Choline + NAD+ <=> H+ + Betaine aldehyde + NADH | inside | 1.1.1.1 | lp_2873 | -
Choline + NADP+ <=> Betaine aldehyde + NADPH + H+ | Choline + NADP+ <=> H+ + Betaine aldehyde + NADPH | inside | 1.1.1.1 | lp_2873 | -
4-Hydroxycinnamyl aldehyde + CoA + NADP+ <=> p-Coumaroyl-CoA + NADPH + H+ | NADP+ + 4-Hydroxycinnamyl aldehyde + CoA <=> H+ + NADPH + p-Coumaroyl-CoA | inside | 1.2.1.44 | lp_3098 | -
Pyridoxine + Oxygen <=> Pyridoxal + Hydrogen peroxide | Oxygen + Pyridoxine <=> Pyridoxal + Hydrogen peroxide | inside | 1.4.3.5, 1.1.3.12 | lp_0030 | -
Pyridoxamine + H2O + Oxygen <=> Pyridoxal + Ammonia + Hydrogen peroxide | H2O + Oxygen + Pyridoxamine <=> Ammonia + Pyridoxal + Hydrogen peroxide | inside | 1.4.3.5 | lp_0030 | -
Pyridoxine + NADP+ <=> Pyridoxal + NADPH + H+ | NADP+ + Pyridoxine <=> H+ + NADPH + Pyridoxal | inside | 1.1.1.65 | lp_0137 | -
ATP + GDP <=> ADP + GTP | ATP + GDP <=> ADP + GTP | inside | 2.7.4.6 | lp_0242 | -
Cinnamaldehyde + CoA + NADP+ <=> Cinnamoyl-CoA + NADPH + H+ | NADP+ + Cinnamaldehyde + CoA <=> H+ + NADPH + Cinnamoyl-CoA | inside | 1.2.1.44 | lp_3098 | -
6-Hydroxyprotopine <=> Dihydrosanguinarine + 2 H2O | 6-Hydroxyprotopine <=> 2 H2O + Dihydrosanguinarine | inside | - | - | -
(S)-2,3,4,5-Tetrahydropyridine-2-carboxylate + H2O <=> L-2-Aminoadipate 6-semialdehyde | H2O + (S)-2,3,4,5-Tetrahydropyridine-2-carboxylate <=> L-2-Aminoadipate 6-semialdehyde | inside | 1.2.1.31, 1.4.1.18 | - | -
cis-3-Chloro-2-propene-1-ol + NAD+ <=> cis-3-Chloroallyl aldehyde + NADH + H+ | cis-3-Chloro-2-propene-1-ol + NAD+ <=> H+ + NADH + cis-3-Chloroallyl aldehyde | inside | 1.1.1.1 | lp_2873 | -
cis-3-Chloroallyl aldehyde + H2O <=> cis-3-Chloroacrylic acid + 2 H+ | H2O + cis-3-Chloroallyl aldehyde <=> 2 H+ + cis-3-Chloroacrylic acid | inside | 1.2.1.3 | lp_2873 | -
1-(5-Phospho-D-ribosyl)-ATP + H2O <=> Phosphoribosyl-AMP + Diphosphate | H2O + 1-(5-Phospho-D-ribosyl)-ATP <=> Diphosphate + Phosphoribosyl-AMP | inside | 3.6.1.31 | lp_2552 | -
Phosphoribosyl-AMP + H2O <=> 5-(5-Phospho-D-ribosylaminoformimino)-1-(5-phosphoribosyl)-imidazole-4-carboxamide | H2O + Phosphoribosyl-AMP <=> 5-(5-Phospho-D-ribosylaminoformimino)-1-(5-phosphoribosyl)-imidazole-4-carboxamide | inside | 3.5.4.19 | lp_2553 | -
5-(5-Phospho-D-ribosylaminoformimino)-1-(5-phosphoribosyl)-imidazole-4-carboxamide <=> N-(5'-Phospho-D-1'-ribulosylformimino)-5-amino-1-(5''-phospho-D-ribosyl)-4-imidazolecarboxamide | 5-(5-Phospho-D-ribosylaminoformimino)-1-(5-phosphoribosyl)-imidazole-4-carboxamide <=> N-(5'-Phospho-D-1'-ribulosylformimino)-5-amino-1-(5''-phospho-D-ribosyl)-4-imidazolecarboxamide | inside | 5.3.1.16 | lp_2556 | -
(2R,3R)-3-Methylglutamyl-5-semialdehyde-N6-lysine <=> L-Pyrrolysine + H2O | (2R,3R)-3-Methylglutamyl-5-semialdehyde-N6-lysine <=> H2O + L-Pyrrolysine | inside | - | - | -
Butyryl-[acp] + NAD+ <=> But-2-enoyl-[acyl-carrier protein] + NADH + H+ | Butyryl-[acp] + NAD+ <=> H+ + But-2-enoyl-[acyl-carrier protein] + NADH | inside | 1.3.1.9 | lp_0912 or lp_1681 | -
(3R)-3-Hydroxybutanoyl-[acyl-carrier protein] <=> But-2-enoyl-[acyl-carrier protein] + H2O | (3R)-3-Hydroxybutanoyl-[acyl-carrier protein] <=> H2O + But-2-enoyl-[acyl-carrier protein] | inside | 4.2.1.59, 2.3.1.86, 2.3.1.85 | lp_1670 | -
(E)-Phenylacetaldoxime <=> (Z)-Phenylacetaldehyde oxime | (E)-Phenylacetaldoxime <=> (Z)-Phenylacetaldehyde oxime | inside | 1.14.14.44 | - | -
(1R,6R)-1,4,5,5a,6,9-Hexahydrophenazine-1,6-dicarboxylate + Oxygen <=> (1R,10aS)-1,4,10,10a-Tetrahydrophenazine-1-carboxylate + Hydrogen peroxide + CO2 | Oxygen + (1R,6R)-1,4,5,5a,6,9-Hexahydrophenazine-1,6-dicarboxylate <=> (1R,10aS)-1,4,10,10a-Tetrahydrophenazine-1-carboxylate + Hydrogen peroxide + CO2 | inside | - | - | -
ATP + (R)-Mevalonate <=> ADP + (R)-5-Phosphomevalonate | ATP + (R)-Mevalonate <=> ADP + (R)-5-Phosphomevalonate | inside | 2.7.1.36 | lp_1735 | -
ATP + (R)-5-Phosphomevalonate <=> ADP + (R)-5-Diphosphomevalonate | ATP + (R)-5-Phosphomevalonate <=> ADP + (R)-5-Diphosphomevalonate | inside | 2.7.4.2 | lp_1733 | -
ATP + (R)-5-Diphosphomevalonate <=> ADP + Orthophosphate + Isopentenyl diphosphate + CO2 | ATP + (R)-5-Diphosphomevalonate <=> ADP + Isopentenyl diphosphate + Orthophosphate + CO2 | inside | 4.1.1.33 | lp_1734 | -
Geranyl diphosphate + Isopentenyl diphosphate <=> Diphosphate + trans,trans-Farnesyl diphosphate | Isopentenyl diphosphate + Geranyl diphosphate <=> Diphosphate + trans,trans-Farnesyl diphosphate | inside | 2.5.1.10 | lp_1602 | -
2 trans,trans-Farnesyl diphosphate <=> Diphosphate + Presqualene diphosphate | 2 trans,trans-Farnesyl diphosphate <=> Diphosphate + Presqualene diphosphate | inside | 2.5.1.21, 2.5.1.96, 2.5.1.103 | lp_3263 | -
Isopentenyl diphosphate <=> Dimethylallyl diphosphate | Isopentenyl diphosphate <=> Dimethylallyl diphosphate | inside | 5.3.3.2 | lp_1732 | -
L-Ornithine <=> D-Ornithine | L-Ornithine <=> D-Ornithine | inside | 5.1.1.9, 5.1.1.10, 5.1.1.12 | lp_1721 | -
(E)-2-Methylpropanal oxime <=> (Z)-2-Methylpropanal oxime | (E)-2-Methylpropanal oxime <=> (Z)-2-Methylpropanal oxime | inside | 1.14.14.41 | - | -
Strictosidine aglycone <=> Dialdehyde | Strictosidine aglycone <=> Dialdehyde | inside | - | - | -
Dialdehyde + H+ <=> 4,21-Dehydrocorynantheine aldehyde + H2O | H+ + Dialdehyde <=> H2O + 4,21-Dehydrocorynantheine aldehyde | inside | - | - | -
4,21-Dehydrocorynantheine aldehyde <=> 4,21-Dehydrogeissoschizine | 4,21-Dehydrocorynantheine aldehyde <=> 4,21-Dehydrogeissoschizine | inside | - | - | -
4,21-Dehydrogeissoschizine <=> Cathenamine | 4,21-Dehydrogeissoschizine <=> Cathenamine | inside | - | - | -
(3R)-3-Hydroxydecanoyl-[acyl-carrier protein] <=> trans-Dec-2-enoyl-[acp] + H2O | (3R)-3-Hydroxydecanoyl-[acyl-carrier protein] <=> H2O + trans-Dec-2-enoyl-[acp] | inside | 4.2.1.59, 2.3.1.86, 2.3.1.85 | lp_1670 | -
Decanoyl-[acp] + NAD+ <=> trans-Dec-2-enoyl-[acp] + NADH + H+ | Decanoyl-[acp] + NAD+ <=> H+ + NADH + trans-Dec-2-enoyl-[acp] | inside | 1.3.1.9 | lp_0912 or lp_1681 | -
2-Amino-3-oxo-4-phosphonooxybutyrate <=> 3-Amino-2-oxopropyl phosphate + CO2 | 2-Amino-3-oxo-4-phosphonooxybutyrate <=> 3-Amino-2-oxopropyl phosphate + CO2 | inside | 1.1.1.262 | - | -
2-Deoxy-D-ribose 5-phosphate + ADP <=> Deoxyribose + ATP | ADP + 2-Deoxy-D-ribose 5-phosphate <=> Deoxyribose + ATP | inside | 2.7.1.229, 2.7.1.15 | lp_3660 | -
ATP + L-Xylulose <=> ADP + L-Xylulose 1-phosphate | L-Xylulose + ATP <=> ADP + L-Xylulose 1-phosphate | inside | 2.7.1.5 | lp_3595 | -
Coniferyl aldehyde + CoA + NADP+ <=> Feruloyl-CoA + NADPH + H+ | NADP+ + Coniferyl aldehyde + CoA <=> H+ + NADPH + Feruloyl-CoA | inside | 1.2.1.44 | lp_3098 | -
Hexanoyl-[acp] + NAD+ <=> trans-Hex-2-enoyl-[acp] + NADH + H+ | Hexanoyl-[acp] + NAD+ <=> H+ + trans-Hex-2-enoyl-[acp] + NADH | inside | 1.3.1.9 | lp_0912 or lp_1681 | -
(R)-3-Hydroxyhexanoyl-[acp] <=> trans-Hex-2-enoyl-[acp] + H2O | (R)-3-Hydroxyhexanoyl-[acp] <=> H2O + trans-Hex-2-enoyl-[acp] | inside | 4.2.1.59, 2.3.1.86, 2.3.1.85 | lp_1670 | -
2',3'-Cyclic CMP + H2O <=> 3'-CMP | H2O + 2',3'-Cyclic CMP <=> 3'-CMP | inside | 3.1.4.16 | lp_3400 or lp_2299 | -
3'-CMP + H2O <=> Cytidine + Orthophosphate | H2O + 3'-CMP <=> Orthophosphate + Cytidine | inside | 3.1.3.6 | lp_3400 | -
GTP + Cytidine <=> GDP + CMP | GTP + Cytidine <=> CMP + GDP | inside | 2.7.1.48 | lp_1562 | -
ATP + Cytidine <=> ADP + CMP | ATP + Cytidine <=> CMP + ADP | inside | 2.7.1.213, 2.7.1.48 | lp_1562 | -
(Z)-3-Ureidoacrylate peracid + NADH + H+ <=> Ureidoacrylate + NAD+ + H2O | H+ + NADH + (Z)-3-Ureidoacrylate peracid <=> H2O + NAD+ + Ureidoacrylate | inside | - | - | -
2-Carboxy-2,5-dihydro-5-oxofuran-2-acetate <=> 2-Oxo-2,3-dihydrofuran-5-acetate + CO2 | 2-Carboxy-2,5-dihydro-5-oxofuran-2-acetate <=> 2-Oxo-2,3-dihydrofuran-5-acetate + CO2 | inside | 4.1.1.44 | lp_2852 | -
(3R)-3-Hydroxytetradecanoyl-[acyl-carrier protein] <=> trans-Tetradec-2-enoyl-[acp] + H2O | (3R)-3-Hydroxytetradecanoyl-[acyl-carrier protein] <=> H2O + trans-Tetradec-2-enoyl-[acp] | inside | 4.2.1.59, 2.3.1.86, 2.3.1.85 | lp_1670 | -
Tetradecanoyl-[acp] + NAD+ <=> trans-Tetradec-2-enoyl-[acp] + NADH + H+ | Tetradecanoyl-[acp] + NAD+ <=> H+ + trans-Tetradec-2-enoyl-[acp] + NADH | inside | 1.3.1.9 | lp_0912 or lp_1681 | -
Phylloquinone + NADH + H+ <=> Phylloquinol + NAD+ | H+ + Phylloquinone + NADH <=> NAD+ + Phylloquinol | inside | 1.6.5.2 | lp_0244 | -
ATP + Pantothenate <=> ADP + D-4'-Phosphopantothenate | Pantothenate + ATP <=> ADP + D-4'-Phosphopantothenate | inside | 2.7.1.33 | lp_0913 | -
Aminoacetone + CO2 <=> L-2-Amino-3-oxobutanoic acid | Aminoacetone + CO2 <=> L-2-Amino-3-oxobutanoic acid | inside | 1.1.1.381 | - | -
Propane-1-ol + NAD+ <=> Propanal + NADH + H+ | NAD+ + Propane-1-ol <=> H+ + NADH + Propanal | inside | 1.1.1.202 | lp_3051 | -
(3R)-3-Hydroxyoctanoyl-[acyl-carrier protein] <=> trans-Oct-2-enoyl-[acp] + H2O | (3R)-3-Hydroxyoctanoyl-[acyl-carrier protein] <=> H2O + trans-Oct-2-enoyl-[acp] | inside | 4.2.1.59, 2.3.1.86, 2.3.1.85 | lp_1670 | -
Octanoyl-[acp] + NAD+ <=> trans-Oct-2-enoyl-[acp] + NADH + H+ | NAD+ + Octanoyl-[acp] <=> H+ + NADH + trans-Oct-2-enoyl-[acp] | inside | 1.3.1.9 | lp_0912 or lp_1681 | -
3-Sulfino-L-alanine <=> Hypotaurine + CO2 | 3-Sulfino-L-alanine <=> Hypotaurine + CO2 | inside | 4.1.1.15, 4.1.1.29 | lp_3420 | -
4-(Cytidine 5'-diphospho)-2-C-methyl-D-erythritol + ATP <=> 2-Phospho-4-(cytidine 5'-diphospho)-2-C-methyl-D-erythritol + ADP | 4-(Cytidine 5'-diphospho)-2-C-methyl-D-erythritol + ATP <=> 2-Phospho-4-(cytidine 5'-diphospho)-2-C-methyl-D-erythritol + ADP | inside | 2.7.1.148 | lp_0460 | -
4-Trimethylammoniobutanal + NAD+ + H2O <=> 4-Trimethylammoniobutanoate + NADH + H+ | H2O + NAD+ + 4-Trimethylammoniobutanal <=> H+ + NADH + 4-Trimethylammoniobutanoate | inside | 1.2.1.47, 1.2.1.3 | lp_2873 | -
Maltodextrin + H2O <=> Maltose | H2O + Maltodextrin <=> Maltose | inside | 3.2.1.133, 3.2.1.2, 3.2.1.1 | lp_0179 | -
Starch <=> Dextrin + Maltose | Starch <=> Dextrin + Maltose | inside | 3.2.1.133, 3.2.1.2, 3.2.1.1 | lp_0179 | -
trans-3-Chloro-2-propene-1-ol + NAD+ <=> trans-3-Chloroallyl aldehyde + NADH + H+ | trans-3-Chloro-2-propene-1-ol + NAD+ <=> H+ + trans-3-Chloroallyl aldehyde + NADH | inside | 1.1.1.1 | lp_2873 | -
trans-3-Chloroallyl aldehyde + H2O <=> trans-3-Chloroacrylic acid + 2 H+ | H2O + trans-3-Chloroallyl aldehyde <=> 2 H+ + trans-3-Chloroacrylic acid | inside | 1.2.1.3 | lp_2873 | -
ATP + L-Homoserine <=> ADP + O-Phospho-L-homoserine | ATP + L-Homoserine <=> ADP + O-Phospho-L-homoserine | inside | 2.7.1.39 | lp_0572 | -
3-Hydroxyphenylacetate + Oxygen + NADH + H+ <=> 3,4-Dihydroxyphenylacetate + NAD+ + H2O | Oxygen + H+ + NADH + 3-Hydroxyphenylacetate <=> H2O + 3,4-Dihydroxyphenylacetate + NAD+ | inside | 1.14.14.9 | lp_0070 | -
4-Hydroxyphenylacetate + Oxygen + NADH + H+ <=> 3,4-Dihydroxyphenylacetate + NAD+ + H2O | Oxygen + H+ + 4-Hydroxyphenylacetate + NADH <=> H2O + 3,4-Dihydroxyphenylacetate + NAD+ | inside | 1.14.14.9 | lp_0070 | -
Glutathione + Formaldehyde <=> S-(Hydroxymethyl)glutathione | Formaldehyde + Glutathione <=> S-(Hydroxymethyl)glutathione | inside | 4.4.1.22 | - | -
2-Dehydro-3-deoxy-D-arabino-heptonate 7-phosphate <=> 3-Dehydroquinate + Orthophosphate | 2-Dehydro-3-deoxy-D-arabino-heptonate 7-phosphate <=> 3-Dehydroquinate + Orthophosphate | inside | 4.2.3.4 | lp_1086 | -
3-Dehydroquinate <=> 3-Dehydroshikimate + H2O | 3-Dehydroquinate <=> H2O + 3-Dehydroshikimate | inside | 4.2.1.10 | lp_3493 | -
Shikimate + NADP+ <=> 3-Dehydroshikimate + NADPH + H+ | Shikimate + NADP+ <=> H+ + NADPH + 3-Dehydroshikimate | inside | 1.1.1.282, 1.1.1.25 | lp_1084 or lp_3499 | -
ATP + Thiamine <=> AMP + Thiamin diphosphate | ATP + Thiamine <=> AMP + Thiamin diphosphate | inside | 2.7.6.2 | lp_1622 | -
Thiamin diphosphate + ADP <=> Thiamin triphosphate + AMP | Thiamin diphosphate + ADP <=> Thiamin triphosphate + AMP | inside | 2.7.4.3 | lp_1058 | -
Thiamin diphosphate + H2O <=> Thiamin monophosphate + Orthophosphate | H2O + Thiamin diphosphate <=> Thiamin monophosphate + Orthophosphate | inside | 3.6.1.15 | lp_3382 | -
4-Amino-5-hydroxymethyl-2-methylpyrimidine diphosphate + 2-(2-Carboxy-4-methylthiazol-5-yl)ethyl phosphate <=> Thiamin monophosphate + Diphosphate + CO2 | 4-Amino-5-hydroxymethyl-2-methylpyrimidine diphosphate + 2-(2-Carboxy-4-methylthiazol-5-yl)ethyl phosphate <=> Diphosphate + Thiamin monophosphate + CO2 | inside | 2.5.1.3 | lp_0115 | -
4-Amino-5-hydroxymethyl-2-methylpyrimidine diphosphate + 4-Methyl-5-(2-phosphooxyethyl)thiazole <=> Diphosphate + Thiamin monophosphate | 4-Methyl-5-(2-phosphooxyethyl)thiazole + 4-Amino-5-hydroxymethyl-2-methylpyrimidine diphosphate <=> Diphosphate + Thiamin monophosphate | inside | 2.5.1.3 | lp_0115 | -
ATP + Pyridoxamine <=> ADP + Pyridoxamine phosphate | ATP + Pyridoxamine <=> ADP + Pyridoxamine phosphate | inside | 2.7.1.35 | lp_0863 | -
Pyridoxamine phosphate + H2O + Oxygen <=> Pyridoxal phosphate + Ammonia + Hydrogen peroxide | H2O + Oxygen + Pyridoxamine phosphate <=> Ammonia + Pyridoxal phosphate + Hydrogen peroxide | inside | 1.4.3.5 | lp_0030 | -
Pyridoxine phosphate + Oxygen <=> Hydrogen peroxide + Pyridoxal phosphate | Oxygen + Pyridoxine phosphate <=> Pyridoxal phosphate + Hydrogen peroxide | inside | 1.4.3.5 | lp_0030 | -
Indole-3-acetaldehyde + NAD+ + H2O <=> Indole-3-acetate + NADH + H+ | Indole-3-acetaldehyde + H2O + NAD+ <=> H+ + NADH + Indole-3-acetate | inside | 1.2.1.3 | lp_2873 | -
Dodecanoyl-[acyl-carrier protein] + NAD+ <=> trans-Dodec-2-enoyl-[acp] + NADH + H+ | NAD+ + Dodecanoyl-[acyl-carrier protein] <=> H+ + NADH + trans-Dodec-2-enoyl-[acp] | inside | 1.3.1.9 | lp_0912 or lp_1681 | -
(R)-3-Hydroxydodecanoyl-[acp] <=> trans-Dodec-2-enoyl-[acp] + H2O | (R)-3-Hydroxydodecanoyl-[acp] <=> H2O + trans-Dodec-2-enoyl-[acp] | inside | 4.2.1.59, 2.3.1.86, 2.3.1.85 | lp_1670 | -
UDP-N-acetyl-alpha-D-glucosamine <=> UDP-N-acetyl-D-galactosamine | UDP-N-acetyl-alpha-D-glucosamine <=> UDP-N-acetyl-D-galactosamine | inside | 5.1.3.2, 5.1.3.7 | lp_0709 or lp_2105 or lp_3481 or lp_1200 | -
ATP + NAD+ <=> ADP + NADP+ | ATP + NAD+ <=> ADP + NADP+ | inside | 2.7.1.23 | lp_2222 | -
L-Histidinol phosphate + H2O <=> L-Histidinol + Orthophosphate | H2O + L-Histidinol phosphate <=> L-Histidinol + Orthophosphate | inside | 3.1.3.15 | lp_2563 | -
L-Histidinol + NAD+ <=> L-Histidinal + NADH + H+ | L-Histidinol + NAD+ <=> H+ + NADH + L-Histidinal | inside | 1.1.1.23 | lp_2559 | -
L-Histidinal + H2O + NAD+ <=> L-Histidine + NADH + H+ | H2O + NAD+ + L-Histidinal <=> H+ + L-Histidine + NADH | inside | 1.1.1.23 | lp_2559 | -
HCO3- + H+ <=> CO2 + H2O | H+ + HCO3- <=> H2O + CO2 | inside | 4.2.1.1 | lp_2736 | -
3,4-Dihydroxyphenylethyleneglycol + NAD+ <=> 3,4-Dihydroxymandelaldehyde + NADH + H+ | 3,4-Dihydroxyphenylethyleneglycol + NAD+ <=> H+ + 3,4-Dihydroxymandelaldehyde + NADH | inside | 1.1.1.1 | lp_2873 | -
UDP-L-arabinose <=> UDP-L-arabinofuranose | UDP-L-arabinose <=> UDP-L-arabinofuranose | inside | 5.4.99.30, 5.4.99.9 | lp_1176 or lp_1219 | -
1D-chiro-Inositol + NAD+ <=> 1-Keto-D-chiro-inositol + NADH + H+ | NAD+ + 1D-chiro-Inositol <=> H+ + 1-Keto-D-chiro-inositol + NADH | inside | 1.1.1.369 | lp_3606 | -
5-Hydroxyferuloyl-CoA + NADPH + H+ <=> 5-Hydroxyconiferaldehyde + CoA + NADP+ | H+ + NADPH + 5-Hydroxyferuloyl-CoA <=> NADP+ + 5-Hydroxyconiferaldehyde + CoA | inside | 1.2.1.44 | lp_3098 | -
L-Rhamnose <=> L-Rhamnulose | L-Rhamnose <=> L-Rhamnulose | inside | 5.3.1.14 | lp_3593 | -
ATP + L-Rhamnulose <=> ADP + L-Rhamnulose 1-phosphate | L-Rhamnulose + ATP <=> ADP + L-Rhamnulose 1-phosphate | inside | 2.7.1.5 | lp_3595 | -
N1-(5-Phospho-alpha-D-ribosyl)-5,6-dimethylbenzimidazole + H2O <=> alpha-Ribazole + Orthophosphate | H2O + N1-(5-Phospho-alpha-D-ribosyl)-5,6-dimethylbenzimidazole <=> alpha-Ribazole + Orthophosphate | inside | 3.1.3.73 | lp_0971 | -
Sinapoyl aldehyde + CoA + NADP+ <=> Sinapoyl-CoA + NADPH + H+ | Sinapoyl aldehyde + NADP+ + CoA <=> H+ + NADPH + Sinapoyl-CoA | inside | 1.2.1.44 | lp_3098 | -
(10aS)-10,10a-Dihydrophenazine-1-carboxylate <=> 5,10-Dihydrophenazine-1-carboxylate | (10aS)-10,10a-Dihydrophenazine-1-carboxylate <=> 5,10-Dihydrophenazine-1-carboxylate | inside | - | - | -
5,10-Dihydrophenazine-1-carboxylate + Oxygen <=> Phenazine-1-carboxylate + Hydrogen peroxide | Oxygen + 5,10-Dihydrophenazine-1-carboxylate <=> Phenazine-1-carboxylate + Hydrogen peroxide | inside | - | - | -
Hexadecanoyl-[acp] + NAD+ <=> trans-Hexadec-2-enoyl-[acp] + NADH + H+ | NAD+ + Hexadecanoyl-[acp] <=> H+ + trans-Hexadec-2-enoyl-[acp] + NADH | inside | 1.3.1.9 | lp_0912 or lp_1681 | -
(3R)-3-Hydroxypalmitoyl-[acyl-carrier protein] <=> trans-Hexadec-2-enoyl-[acp] + H2O | (3R)-3-Hydroxypalmitoyl-[acyl-carrier protein] <=> H2O + trans-Hexadec-2-enoyl-[acp] | inside | 4.2.1.59, 2.3.1.86, 2.3.1.85 | lp_1670 | -
Imidazole-4-acetaldehyde + NAD+ + H2O <=> Imidazole-4-acetate + NADH + H+ | H2O + NAD+ + Imidazole-4-acetaldehyde <=> H+ + NADH + Imidazole-4-acetate | inside | 1.2.1.3 | lp_2873 | -
NAD+ + H2O <=> AMP + Nicotinamide D-ribonucleotide | H2O + NAD+ <=> AMP + Nicotinamide D-ribonucleotide | inside | 3.6.1.9, 3.6.1.22 | lp_3123 | -
ATP + Nicotinamide D-ribonucleotide <=> Diphosphate + NAD+ | ATP + Nicotinamide D-ribonucleotide <=> Diphosphate + NAD+ | inside | 2.7.7.18, 2.7.7.1 | lp_1530 | -
2 Monodehydroascorbate <=> Dehydroascorbate + Ascorbate | 2 Monodehydroascorbate <=> Ascorbate + Dehydroascorbate | inside | 1.11.1.11 | - | -
Ascorbate <=> L-xylo-Hexulonolactone | Ascorbate <=> L-xylo-Hexulonolactone | inside | 1.1.3.8 | - | -
Trypanothione + Dehydroascorbate <=> Trypanothione disulfide + Ascorbate | Trypanothione + Dehydroascorbate <=> Trypanothione disulfide + Ascorbate | inside | - | - | -
Trypanothione + Tryparedoxin disulfide <=> Trypanothione disulfide + Tryparedoxin | Trypanothione + Tryparedoxin disulfide <=> Trypanothione disulfide + Tryparedoxin | inside | - | - | -
ATP + 4-Amino-5-hydroxymethyl-2-methylpyrimidine <=> ADP + 4-Amino-2-methyl-5-(phosphooxymethyl)pyrimidine | 4-Amino-5-hydroxymethyl-2-methylpyrimidine + ATP <=> ADP + 4-Amino-2-methyl-5-(phosphooxymethyl)pyrimidine | inside | 2.7.1.49 | lp_0114 | -
ATP + 4-Amino-2-methyl-5-(phosphooxymethyl)pyrimidine <=> ADP + 4-Amino-5-hydroxymethyl-2-methylpyrimidine diphosphate | ATP + 4-Amino-2-methyl-5-(phosphooxymethyl)pyrimidine <=> ADP + 4-Amino-5-hydroxymethyl-2-methylpyrimidine diphosphate | inside | 2.7.4.7 | lp_0114 | -
(S)-Malate <=> (S)-Lactate + CO2 | (S)-Malate <=> (S)-Lactate + CO2 | inside | 4.1.1.101 | lp_1118 | -
(S)-Lactate <=> (R)-Lactate | (S)-Lactate <=> (R)-Lactate | inside | 5.1.2.1 | lp_0104 | -
(R)-Lactate + N-Acetyl-D-glucosamine 6-phosphate <=> N-Acetylmuramic acid 6-phosphate + H2O | (R)-Lactate + N-Acetyl-D-glucosamine 6-phosphate <=> N-Acetylmuramic acid 6-phosphate + H2O | inside | 4.2.1.126 | lp_3523 or lp_3508 | -
Reduced FMN + NAD+ <=> FMN + NADH + H+ | NAD+ + Reduced FMN <=> H+ + NADH + FMN | inside | 1.5.1.42, 1.5.1.39, 1.5.1.36, 1.5.1.41 | lp_2733 | -
L-Dopachrome + 3,4-Dihydroxy-L-phenylalanine <=> 2-Carboxy-2,3-dihydro-5,6-dihydroxyindole + Dopaquinone | L-Dopachrome + 3,4-Dihydroxy-L-phenylalanine <=> 2-Carboxy-2,3-dihydro-5,6-dihydroxyindole + Dopaquinone | inside | - | - | -
Dopaquinone <=> 2-Carboxy-2,3-dihydro-5,6-dihydroxyindole | Dopaquinone <=> 2-Carboxy-2,3-dihydro-5,6-dihydroxyindole | inside | - | - | -
(3R)-3-Hydroxyacyl-[acyl-carrier protein] <=> trans-2,3-Dehydroacyl-[acyl-carrier protein] + H2O | (3R)-3-Hydroxyacyl-[acyl-carrier protein] <=> H2O + trans-2,3-Dehydroacyl-[acyl-carrier protein] | inside | 4.2.1.59 | lp_1670 or lp_1677 | -
ATP + Biotin <=> Diphosphate + Biotinyl-5'-AMP | Biotin + ATP <=> Diphosphate + Biotinyl-5'-AMP | inside | 6.3.4.11, 6.3.4.10, 6.3.4.15, 6.2.1.11, 6.3.4.9 | lp_0337 or lp_0854 | -
Tetrahydrobiopterin + NADP+ <=> 7,8-Dihydrobiopterin + NADPH + H+ | Tetrahydrobiopterin + NADP+ <=> H+ + NADPH + 7,8-Dihydrobiopterin | inside | 1.5.1.33, 1.5.1.3 | lp_1869 or lp_2826 | -
D-Xylose + NADP+ <=> D-Xylonolactone + NADPH + H+ | NADP+ + D-Xylose <=> H+ + NADPH + D-Xylonolactone | inside | 1.1.1.179 | lp_1136 | -
Hydrogen peroxide + 2 Glutathione <=> Glutathione disulfide + 2 H2O | Hydrogen peroxide + 2 Glutathione <=> Glutathione disulfide + 2 H2O | inside | 1.11.1.9 | lp_0220 | -
2 Glutathione + NADP+ <=> Glutathione disulfide + NADPH + H+ | NADP+ + 2 Glutathione <=> Glutathione disulfide + H+ + NADPH | inside | 1.8.1.7 | lp_3267 or lp_0369 or lp_1822 or lp_1253 | -
N-Methylmyosmine + H2O <=> Pseudooxynicotine | H2O + N-Methylmyosmine <=> Pseudooxynicotine | inside | - | - | -
P1,P4-Bis(5'-adenosyl)tetraphosphate + H2O <=> ATP + AMP | H2O + P1,P4-Bis(5'-adenosyl)tetraphosphate <=> AMP + ATP | inside | 3.6.1.61, 3.6.1.17 | lp_1454 | -
5-Hydroxyindoleacetaldehyde + NAD+ + H2O <=> 5-Hydroxyindoleacetate + H+ + NADH | H2O + NAD+ + 5-Hydroxyindoleacetaldehyde <=> 5-Hydroxyindoleacetate + H+ + NADH | inside | 1.2.1.3 | lp_2873 | -
N4-Acetylaminobutanal + NAD+ + H2O <=> 4-Acetamidobutanoate + NADH + H+ | H2O + N4-Acetylaminobutanal + NAD+ <=> H+ + 4-Acetamidobutanoate + NADH | inside | 1.2.1.3 | lp_2873 | -
Hydroxymethylbilane <=> Uroporphyrinogen I + H2O | Hydroxymethylbilane <=> H2O + Uroporphyrinogen I | inside | - | - | -
ATP + Glycerol <=> ADP + sn-Glycerol 3-phosphate | ATP + Glycerol <=> sn-Glycerol 3-phosphate + ADP | inside | 2.7.1.30 | lp_1250 or lp_0370 or lp_0834 | -
L-Arabinose <=> L-Ribulose | L-Arabinose <=> L-Ribulose | inside | 5.3.1.4 | lp_3554 | -
NAD+ + Protein N6-acetyl-L-lysine + H2O <=> Nicotinamide + Protein lysine + O-Acetyl-ADP-ribose + H+ | H2O + Protein N6-acetyl-L-lysine + NAD+ <=> O-Acetyl-ADP-ribose + H+ + Nicotinamide + Protein lysine | inside | 2.3.1.286 | lp_0449 | -
NAD+ + Histone N6-acetyl-L-lysine + H2O <=> Nicotinamide + Histone-L-lysine + O-Acetyl-ADP-ribose + H+ | H2O + Histone N6-acetyl-L-lysine + NAD+ <=> O-Acetyl-ADP-ribose + H+ + Nicotinamide + Histone-L-lysine | inside | 2.3.1.286 | lp_0449 | -
L-Dopachrome <=> 5,6-Dihydroxyindole + CO2 | L-Dopachrome <=> 5,6-Dihydroxyindole + CO2 | inside | - | - | -
GTP + H2O <=> Formamidopyrimidine nucleoside triphosphate | H2O + GTP <=> Formamidopyrimidine nucleoside triphosphate | inside | 3.5.4.16 | lp_3297 | -
Fumiquinazoline C <=> Fumiquinazoline D | Fumiquinazoline C <=> Fumiquinazoline D | inside | - | - | -
(R)-Pantoate + NADP+ <=> 2-Dehydropantoate + NADPH + H+ | (R)-Pantoate + NADP+ <=> H+ + NADPH + 2-Dehydropantoate | inside | 1.1.1.169 | lp_2532 or lp_2788 | -
(8S)-3',8-Cyclo-7,8-dihydroguanosine 5'-triphosphate + H2O <=> Precursor Z + Diphosphate | H2O + (8S)-3',8-Cyclo-7,8-dihydroguanosine 5'-triphosphate <=> Diphosphate + Precursor Z | inside | 4.6.1.17 | lp_1492 | -
ATP + H2O <=> ADP + Orthophosphate | H2O + ATP <=> ADP + Orthophosphate | inside | 3.6.1.8, 3.6.1.5, 3.6.1.15 | lp_3382 | -
ATP + GTP <=> AMP + Guanosine 3'-diphosphate 5'-triphosphate | ATP + GTP <=> AMP + Guanosine 3'-diphosphate 5'-triphosphate | inside | 2.7.6.5 | lp_0293 or lp_2223 | -
Guanosine 3'-diphosphate 5'-triphosphate + H2O <=> Guanosine 3',5'-bis(diphosphate) + Orthophosphate | H2O + Guanosine 3'-diphosphate 5'-triphosphate <=> Guanosine 3',5'-bis(diphosphate) + Orthophosphate | inside | 3.6.1.40, 3.6.1.11 | lp_0446 or lp_0841 | -
ATP + Deoxyguanosine <=> ADP + dGMP | ATP + Deoxyguanosine <=> dGMP + ADP | inside | 2.7.1.113 | lp_1011 or lp_1329 | -
Chloroacetaldehyde + NAD+ + H2O <=> Chloroacetic acid + NADH + H+ | H2O + NAD+ + Chloroacetaldehyde <=> H+ + NADH + Chloroacetic acid | inside | 1.2.1.3 | lp_2873 | -
Chloroacetic acid + H2O <=> Glycolate + Hydrochloric acid | H2O + Chloroacetic acid <=> Glycolate + Hydrochloric acid | inside | 3.8.1.3, 3.8.1.2 | lp_2835 | -
2-Phosphoglycolate + H2O <=> Glycolate + Orthophosphate | H2O + 2-Phosphoglycolate <=> Glycolate + Orthophosphate | inside | 3.1.3.18 | lp_3544 or lp_0872 | -
1,2,4-Trichlorobenzene + Hydrochloric acid <=> 1,3,4,6-Tetrachloro-1,4-cyclohexadiene | Hydrochloric acid + 1,2,4-Trichlorobenzene <=> 1,3,4,6-Tetrachloro-1,4-cyclohexadiene | inside | - | - | -
Fe-coproporphyrin III + 2 H+ <=> Coproporphyrin III + Fe2+ | 2 H+ + Fe-coproporphyrin III <=> Coproporphyrin III + Fe2+ | inside | 4.99.1.9 | lp_1296 | -
L-Proline + NADP+ <=> (S)-1-Pyrroline-5-carboxylate + NADPH + H+ | NADP+ + L-Proline <=> H+ + NADPH + (S)-1-Pyrroline-5-carboxylate | inside | 1.5.1.2 | lp_0561 | -
L-Proline + NAD+ <=> (S)-1-Pyrroline-5-carboxylate + NADH + H+ | NAD+ + L-Proline <=> H+ + NADH + (S)-1-Pyrroline-5-carboxylate | inside | 1.5.1.2 | lp_0561 | -
Xylitol + NAD+ <=> D-Xylulose + NADH + H+ | Xylitol + NAD+ <=> H+ + NADH + D-Xylulose | inside | 1.1.1.9, 1.1.1.14 | lp_3545 | -
2',3'-Cyclic GMP + H2O <=> Guanosine 3'-phosphate | H2O + 2',3'-Cyclic GMP <=> Guanosine 3'-phosphate | inside | 3.1.4.16 | lp_3400 or lp_2299 | -
Guanosine 3'-phosphate + H2O <=> Guanosine + Orthophosphate | H2O + Guanosine 3'-phosphate <=> Guanosine + Orthophosphate | inside | 3.1.3.6 | lp_3400 | -
9alpha-Hydroxyandrosta-1,4-diene-3,17-dione <=> 3-Hydroxy-9,10-secoandrosta-1,3,5(10)-triene-9,17-dione | 9alpha-Hydroxyandrosta-1,4-diene-3,17-dione <=> 3-Hydroxy-9,10-secoandrosta-1,3,5(10)-triene-9,17-dione | inside | - | - | -
3alpha-Hydroxy-3,5-dihydromonacolin L acid <=> Monacolin L acid + H2O | 3alpha-Hydroxy-3,5-dihydromonacolin L acid <=> H2O + Monacolin L acid | inside | 1.14.14.124 | - | -
Adenylated molybdopterin + Molybdate <=> Molybdoenzyme molybdenum cofactor + AMP + H2O | Adenylated molybdopterin + Molybdate <=> Molybdoenzyme molybdenum cofactor + H2O + AMP | inside | 2.10.1.1 | lp_1494 | -
Retinol + NAD+ <=> Retinal + NADH + H+ | NAD+ + Retinol <=> H+ + Retinal + NADH | inside | 1.1.1.105, 1.1.1.1 | lp_2873 | -
ATP + Pyridoxine <=> ADP + Pyridoxine phosphate | ATP + Pyridoxine <=> ADP + Pyridoxine phosphate | inside | 2.7.1.35 | lp_0863 | -
N-Acetyl-D-glucosamine 6-phosphate <=> N-Acetyl-D-mannosamine 6-phosphate | N-Acetyl-D-glucosamine 6-phosphate <=> N-Acetyl-D-mannosamine 6-phosphate | inside | 5.1.3.9 | lp_3571 | -
ATP + Pantetheine 4'-phosphate <=> Diphosphate + Dephospho-CoA | Pantetheine 4'-phosphate + ATP <=> Diphosphate + Dephospho-CoA | inside | 2.7.7.3 | lp_2133 | -
ATP + Dephospho-CoA <=> ADP + CoA | ATP + Dephospho-CoA <=> ADP + CoA | inside | 2.7.1.24 | lp_1510 | -
Hydroxyproline + NAD+ <=> L-1-Pyrroline-3-hydroxy-5-carboxylate + NADH + H+ | NAD+ + Hydroxyproline <=> H+ + L-1-Pyrroline-3-hydroxy-5-carboxylate + NADH | inside | 1.5.1.2 | lp_0561 | -
Hydroxyproline + NADP+ <=> L-1-Pyrroline-3-hydroxy-5-carboxylate + NADPH + H+ | NADP+ + Hydroxyproline <=> H+ + L-1-Pyrroline-3-hydroxy-5-carboxylate + NADPH | inside | 1.5.1.2 | lp_0561 | -
Carbamate <=> Ammonia + CO2 | Carbamate <=> Ammonia + CO2 | inside | 4.2.1.104, 3.5.1.110 | - | -
ATP + Sulfate <=> Diphosphate + Adenylyl sulfate | ATP + Sulfate <=> Diphosphate + Adenylyl sulfate | inside | 2.7.7.4 | lp_1378 | -
3'-Phosphoadenylyl sulfate + H2O <=> Adenylyl sulfate + Orthophosphate | H2O + 3'-Phosphoadenylyl sulfate <=> Orthophosphate + Adenylyl sulfate | inside | 3.1.3.7 | lp_1380 or lp_2279 | -
ATP + Adenylyl sulfate <=> ADP + 3'-Phosphoadenylyl sulfate | ATP + Adenylyl sulfate <=> ADP + 3'-Phosphoadenylyl sulfate | inside | 2.7.1.25 | lp_1379 | -
D-Allose 6-phosphate <=> D-Allulose 6-phosphate | D-Allose 6-phosphate <=> D-Allulose 6-phosphate | inside | 5.3.1.6 | lp_0602 or lp_0354 | -
ATP + 5-(2-Hydroxyethyl)-4-methylthiazole <=> ADP + 4-Methyl-5-(2-phosphooxyethyl)thiazole | 5-(2-Hydroxyethyl)-4-methylthiazole + ATP <=> 4-Methyl-5-(2-phosphooxyethyl)thiazole + ADP | inside | 2.7.1.50 | lp_0113 | -
Chitobiose + H2O <=> 2 N-Acetyl-D-glucosamine | H2O + Chitobiose <=> 2 N-Acetyl-D-glucosamine | inside | 3.2.1.52 | lp_3645 | -
ATP + AMP <=> 2 ADP | AMP + ATP <=> 2 ADP | inside | 2.7.4.3 | lp_1058 | -
2-Oxoadipate + CoA + NAD+ <=> Glutaryl-CoA + CO2 + NADH + H+ | NAD+ + 2-Oxoadipate + CoA <=> H+ + NADH + Glutaryl-CoA + CO2 | inside | 1.2.4.2, 2.3.1.61, 1.8.1.4 | lp_2151 | -
D-Glucuronolactone + NAD+ + 2 H2O <=> D-Glucarate + NADH + H+ | D-Glucuronolactone + 2 H2O + NAD+ <=> H+ + NADH + D-Glucarate | inside | 1.2.1.3 | lp_2873 | -
FADH2 + NAD+ <=> FAD + NADH + H+ | NAD+ + FADH2 <=> H+ + FAD + NADH | inside | 1.5.1.45, 1.5.1.36, 1.5.1.37 | lp_2733 | -
ATP + Folinic acid + H+ <=> ADP + Orthophosphate + 5,10-Methenyltetrahydrofolate | H+ + Folinic acid + ATP <=> 5,10-Methenyltetrahydrofolate + ADP + Orthophosphate | inside | 6.3.3.2 | lp_1570 | -
ATP + Shikimate <=> ADP + Shikimate 3-phosphate | Shikimate + ATP <=> ADP + Shikimate 3-phosphate | inside | 2.7.1.71 | lp_2033 | -
(R)-Mevalonate + CoA + 2 NADP+ <=> (S)-3-Hydroxy-3-methylglutaryl-CoA + 2 NADPH + 2 H+ | 2 NADP+ + (R)-Mevalonate + CoA <=> 2 H+ + 2 NADPH + (S)-3-Hydroxy-3-methylglutaryl-CoA | inside | 1.1.1.34 | lp_0447 | -
N-(5-Phospho-D-ribosyl)anthranilate <=> 1-(2-Carboxyphenylamino)-1-deoxy-D-ribulose 5-phosphate | N-(5-Phospho-D-ribosyl)anthranilate <=> 1-(2-Carboxyphenylamino)-1-deoxy-D-ribulose 5-phosphate | inside | 5.3.1.24 | lp_1656 or lp_2556 | -
1-(2-Carboxyphenylamino)-1-deoxy-D-ribulose 5-phosphate <=> Indoleglycerol phosphate + CO2 + H2O | 1-(2-Carboxyphenylamino)-1-deoxy-D-ribulose 5-phosphate <=> H2O + Indoleglycerol phosphate + CO2 | inside | 4.1.1.48 | lp_1655 | -
1-Carboxybiuret <=> Biuret + CO2 | 1-Carboxybiuret <=> CO2 + Biuret | inside | - | - | -
ATP + 1,2-Diacyl-sn-glycerol <=> ADP + Phosphatidate | ATP + 1,2-Diacyl-sn-glycerol <=> ADP + Phosphatidate | inside | 2.7.1.107 | lp_1150 or lp_1968 | -
2',3'-Cyclic AMP + H2O <=> 3'-AMP | H2O + 2',3'-Cyclic AMP <=> 3'-AMP | inside | 3.1.4.16 | lp_3400 or lp_2299 | -
3'-AMP + H2O <=> Adenosine + Orthophosphate | H2O + 3'-AMP <=> Adenosine + Orthophosphate | inside | 3.1.3.6 | lp_3400 | -
2 3-Hydroxyanthranilate + 4 Oxygen <=> Cinnavalininate + 2 Superoxide + 2 Hydrogen peroxide + 2 H+ | 4 Oxygen + 2 3-Hydroxyanthranilate <=> 2 H+ + 2 Superoxide + Cinnavalininate + 2 Hydrogen peroxide | inside | 1.11.1.21, 1.11.1.6 | lp_3578 | -
ATP + (R)-Lipoate <=> Diphosphate + Lipoyl-AMP | ATP + (R)-Lipoate <=> Diphosphate + Lipoyl-AMP | inside | 6.3.1.20 | lp_2734 or lp_2643 | -
Lipoylprotein + Lipoyl-carrier protein E2 <=> Glycine cleavage system H + Enzyme N6-(lipoyl)lysine | Lipoyl-carrier protein E2 + Lipoylprotein <=> Glycine cleavage system H + Enzyme N6-(lipoyl)lysine | inside | 2.3.1.200 | lp_0477 | -
ATP + (R)-Lipoate + Glycine cleavage system H <=> Lipoylprotein + AMP + Diphosphate | Glycine cleavage system H + ATP + (R)-Lipoate <=> Diphosphate + AMP + Lipoylprotein | inside | 6.3.1.20 | lp_2734 or lp_2643 | -
ATP + Deamino-NAD+ + Ammonia <=> AMP + Diphosphate + NAD+ | Ammonia + ATP + Deamino-NAD+ <=> Diphosphate + AMP + NAD+ | inside | 6.3.1.5, 6.3.5.1 | lp_0566 | -
ATP + Nicotinate D-ribonucleotide <=> Diphosphate + Deamino-NAD+ | ATP + Nicotinate D-ribonucleotide <=> Diphosphate + Deamino-NAD+ | inside | 2.7.7.18, 2.7.7.1 | lp_1530 | -
Deamino-NAD+ + H2O <=> AMP + Nicotinate D-ribonucleotide | H2O + Deamino-NAD+ <=> AMP + Nicotinate D-ribonucleotide | inside | 3.6.1.9, 3.6.1.22 | lp_3123 | -

Subsystem: Metabolic pathways